Transport, periplasmatic in Helicobacter pylori HUP B14
Subsystem of AGORA2 Helicobacter pylori HUP B14, a genome-scale metabolic model of Helicobacter pylori HUP B14, version 2.01. It holds 218 reactions.
Reactions are grouped by the subsystem they have in other AGORA2 strains.

- 7-Aminoclonazepam [extracellular] <-> 7-Aminoclonazepam [periplasm]. 7-Aminoclonazepam diffusion extracellular to periplasm, no gene assigned.
- 7-Aminoclonazepam [periplasm] <-> 7-Aminoclonazepam [cytoplasm]. 7-Aminoclonazepam transport, reversible, hypothetical reaction, periplasmatic, no gene assigned.
- Acetoacetate [extracellular] <-> Acetoacetate [periplasm]. acetoacetate diffusion extracellular to periplasm, no gene assigned.
- Acetoacetate [periplasm] + H+ [periplasm] <-> Acetoacetate [cytoplasm] + H+ [cytoplasm]. Acetoacetate Transport via Proton Symport, periplasmatic, no gene assigned.
- Acetate [extracellular] <-> Acetate [periplasm]. acetate diffusion extracellular to periplasm, no gene assigned.
- Acetate [periplasm] + H+ [periplasm] <-> Acetate [cytoplasm] + H+ [cytoplasm]. Acetate Reversible Transport via Proton Symport, periplasmatic, no gene assigned.
- Adenine [extracellular] <-> Adenine [periplasm]. Adenine diffusion extracellular to periplasm, no gene assigned.
- Adenosylcobalamin [extracellular] <-> Adenosylcobalamin [periplasm]. Adenosylcobalamin diffusion extracellular to periplasm, no gene assigned.
- Adenosylcobalamin [periplasm] + ATP [cytoplasm] + H2O [cytoplasm] -> Adenosylcobalamin [cytoplasm] + ADP [cytoplasm] + H+ [cytoplasm] + phosphate [cytoplasm]. Adenosylcobalamin transport via ABC system, periplasmatic, no gene assigned.
- 2-Oxoglutarate [extracellular] <-> 2-Oxoglutarate [periplasm]. 2-Oxoglutarate diffusion extracellular to periplasm, no gene assigned.
- 2-Oxoglutarate [periplasm] + H+ [periplasm] <-> 2-Oxoglutarate [cytoplasm] + H+ [cytoplasm]. 2-oxoglutarate reversible transport via symport, periplasmatic, no gene assigned.
- L-alanyl-L-aspartate [extracellular] <-> L-alanyl-L-aspartate [periplasm]. L-alanyl-L-aspartate diffusion extracellular to periplasm, no gene assigned.
- L-alanyl-L-aspartate [periplasm] + ATP [cytoplasm] + H2O [cytoplasm] -> ADP [cytoplasm] + L-alanyl-L-aspartate [cytoplasm] + H+ [cytoplasm] + phosphate [cytoplasm]. L-alanyl-L-aspartate transport via ABC system, periplasmatic, no gene assigned.
- L-alanyl-L-glutamine [extracellular] <-> L-alanyl-L-glutamine [periplasm]. L-alanyl-L-glutamine diffusion extracellular to periplasm, no gene assigned.
- L-alanyl-L-glutamine [periplasm] + ATP [cytoplasm] + H2O [cytoplasm] -> ADP [cytoplasm] + L-alanyl-L-glutamine [cytoplasm] + H+ [cytoplasm] + phosphate [cytoplasm]. L-alanyl-L-glutamine transport via ABC system, periplasmatic, no gene assigned.
- L-alanyl-L-glutamate [extracellular] <-> L-alanyl-L-glutamate [periplasm]. L-alanyl-L-glutamate diffusion extracellular to periplasm, no gene assigned.
- L-alanyl-L-glutamate [periplasm] + ATP [cytoplasm] + H2O [cytoplasm] -> ADP [cytoplasm] + L-alanyl-L-glutamate [cytoplasm] + H+ [cytoplasm] + phosphate [cytoplasm]. L-alanyl-L-glutamate transport via ABC system, periplasmatic, no gene assigned.
- L-alanylglycine [extracellular] <-> L-alanylglycine [periplasm]. L-alanylglycine diffusion extracellular to periplasm, no gene assigned.
- L-alanylglycine [periplasm] + ATP [cytoplasm] + H2O [cytoplasm] -> ADP [cytoplasm] + L-alanylglycine [cytoplasm] + H+ [cytoplasm] + phosphate [cytoplasm]. L-alanylglycine transport via ABC system, periplasmatic, no gene assigned.
- L-alanyl-L-histidine [extracellular] <-> L-alanyl-L-histidine [periplasm]. L-alanyl-L-histidine diffusion extracellular to periplasm, no gene assigned.
- L-alanyl-L-histidine [periplasm] + ATP [cytoplasm] + H2O [cytoplasm] -> ADP [cytoplasm] + L-alanyl-L-histidine [cytoplasm] + H+ [cytoplasm] + phosphate [cytoplasm]. L-alanyl-L-histidine transport via ABC system, periplasmatic, no gene assigned.
- L-alanyl-L-leucine [extracellular] <-> L-alanyl-L-leucine [periplasm]. L-alanyl-L-leucine diffusion extracellular to periplasm, no gene assigned.
- L-alanyl-L-leucine [periplasm] + ATP [cytoplasm] + H2O [cytoplasm] -> ADP [cytoplasm] + L-alanyl-L-leucine [cytoplasm] + H+ [cytoplasm] + phosphate [cytoplasm]. L-alanyl-L-leucine transport via ABC system, periplasmatic, no gene assigned.
- L-alanyl-L-threonine [extracellular] <-> L-alanyl-L-threonine [periplasm]. L-alanyl-L-threonine diffusion extracellular to periplasm, no gene assigned.
- L-alanyl-L-threonine [periplasm] + ATP [cytoplasm] + H2O [cytoplasm] -> ADP [cytoplasm] + L-alanyl-L-threonine [cytoplasm] + H+ [cytoplasm] + phosphate [cytoplasm]. L-alanyl-L-threonine transport via ABC system, periplasmatic, no gene assigned.
- L-alanine [extracellular] <-> L-alanine [periplasm]. L-alanine diffusion extracellular to periplasm, no gene assigned.
- L-alanine [periplasm] + H+ [periplasm] <-> L-alanine [cytoplasm] + H+ [cytoplasm]. L-Alanine Reversible Transport via Proton Symport, periplasmatic, no gene assigned.
- 7-Amino Nitrozepam [extracellular] <-> 7-Amino Nitrozepam [periplasm]. 7-Amino Nitrozepam diffusion extracellular to periplasm, no gene assigned.
- 7-Amino Nitrozepam [periplasm] <-> 7-Amino Nitrozepam [cytoplasm]. 7-Amino Nitrozepam transport, reversible, hypothetical reaction, periplasmatic, no gene assigned.
- L-arginine [extracellular] <-> L-arginine [periplasm]. L-arginine diffusion extracellular to periplasm, no gene assigned.
- L-arginine [periplasm] + H+ [periplasm] -> L-arginine [cytoplasm] + H+ [cytoplasm]. L arginine transport in via proton symport, periplasmatic, no gene assigned.
- L-asparagine [extracellular] <-> L-asparagine [periplasm]. L-asparagine diffusion extracellular to periplasm, no gene assigned.
- L-asparagine [periplasm] + H+ [periplasm] <-> L-asparagine [cytoplasm] + H+ [cytoplasm]. L-asparagine reversible transport via proton symport, periplasmatic, no gene assigned.
- L-aspartate [extracellular] <-> L-aspartate [periplasm]. L-aspartate diffusion extracellular to periplasm, no gene assigned.
- L-aspartate [periplasm] + H+ [periplasm] <-> L-aspartate [cytoplasm] + H+ [cytoplasm]. L-aspartate reversible transport via proton symport, periplasmatic, no gene assigned.
- Biotin [extracellular] <-> Biotin [periplasm]. Biotin diffusion extracellular to periplasm, no gene assigned.
- Butyrate [extracellular] <-> Butyrate [periplasm]. butyrate diffusion extracellular to periplasm, no gene assigned.
- Butyrate [periplasm] + H+ [periplasm] <-> Butyrate [cytoplasm] + H+ [cytoplasm]. Butyrate Transport via Proton Symport, Reversible, periplasmatic, no gene assigned.
- Benzamide [periplasm] + H+ [periplasm] <-> Benzamide [cytoplasm] + H+ [cytoplasm]. Benzamide transport via proton symport, periplasm, no gene assigned.
- benzoate [cytoplasm] -> benzoate [periplasm]. beta-glucuronidase reaction product export Benzoate, periplasmatic, no gene assigned.
- benzoate [extracellular] <-> benzoate [periplasm]. benzoate diffusion extracellular to periplasm, no gene assigned.
- chenodeoxycholate [extracellular] <-> chenodeoxycholate [periplasm]. chenodeoxycholate diffusion extracellular to periplasm, no gene assigned.
- calcium(2+) [extracellular] <-> calcium(2+) [periplasm]. calcium(2+) diffusion extracellular to periplasm (EC 3.6.3.8), no gene assigned.
- calcium(2+) [periplasm] + H+ [cytoplasm] -> calcium(2+) [cytoplasm] + H+ [periplasm]. Calcium transport via proton antiport, irreversible, periplasmatic, no gene assigned.
- ATP [cytoplasm] + Cadmium [cytoplasm] + H2O [cytoplasm] -> ADP [cytoplasm] + Cadmium [periplasm] + H+ [cytoplasm] + phosphate [cytoplasm]. cadmium transport out via ABC system, periplasmatic, no gene assigned.
- Cadmium [extracellular] <-> Cadmium [periplasm]. Cadmium diffusion extracellular to periplasm, no gene assigned.
- L-cysteinylglycine [extracellular] <-> L-cysteinylglycine [periplasm]. L-cysteinylglycine diffusion extracellular to periplasm, no gene assigned.
- ATP [cytoplasm] + L-cysteinylglycine [periplasm] + H2O [cytoplasm] -> ADP [cytoplasm] + L-cysteinylglycine [cytoplasm] + H+ [cytoplasm] + phosphate [cytoplasm]. L-cysteinylglycine transport via ABC system, periplasmatic, no gene assigned.
- Chloramphenicol [extracellular] <-> Chloramphenicol [periplasm]. Chloramphenicol diffusion extracellular to periplasm, no gene assigned.
- Chloramphenicol [periplasm] <-> Chloramphenicol [cytoplasm]. Chloramphenicol transport, reversible, hypothetical reaction, periplasmatic, no gene assigned.
- Cholate [extracellular] <-> Cholate [periplasm]. Cholate diffusion extracellular to periplasm, no gene assigned.
- Chloride [extracellular] <-> Chloride [periplasm]. Chloride diffusion extracellular to periplasm, no gene assigned.
- Chloride [periplasm] <-> Chloride [cytoplasm]. Major Facilitator(MFS) TCDB:2.A.1.14.6, periplasmatic, no gene assigned.
- CO2 [extracellular] <-> CO2 [periplasm]. carbon dioxide diffusion extracellular to periplasm, no gene assigned.
- CO2 [periplasm] <-> CO2 [cytoplasm]. CO2 Transporter via Diffusion, periplasmatic, no gene assigned.
- Co2+ [extracellular] <-> Co2+ [periplasm]. Co2+ diffusion extracellular to periplasm, no gene assigned.
- Co2+ [cytoplasm] <-> Co2+ [periplasm]. cobalt transport in/out via permease (no H+), periplasmatic, no gene assigned.
- Cu2+ [extracellular] <-> Cu2+ [periplasm]. Cu2+ diffusion extracellular to periplasm, no gene assigned.
- ATP [cytoplasm] + Cu2+ [periplasm] + H2O [cytoplasm] -> ADP [cytoplasm] + Cu2+ [cytoplasm] + H+ [cytoplasm] + phosphate [cytoplasm]. Copper transport via ABC system, periplasmatic, no gene assigned.
- ATP [cytoplasm] + Cu2+ [cytoplasm] + H2O [cytoplasm] -> ADP [cytoplasm] + Cu2+ [periplasm] + H+ [cytoplasm] + phosphate [cytoplasm]. Copper export via ATPase, periplasmatic, no gene assigned.
- L-cysteine [extracellular] <-> L-cysteine [periplasm]. L-cysteine diffusion extracellular to periplasm, no gene assigned.
- L-cysteine [periplasm] + H+ [periplasm] <-> L-cysteine [cytoplasm] + H+ [cytoplasm]. L-cysteine reversible transport via proton symport, periplasmatic, no gene assigned.
- Clonazepam [extracellular] <-> Clonazepam [periplasm]. Clonazepam diffusion extracellular to periplasm, no gene assigned.
- Clonazepam [periplasm] <-> Clonazepam [cytoplasm]. Clonazepam transport, reversible, hypothetical reaction, periplasmatic, no gene assigned.
- deoxycholic acid [extracellular] <-> deoxycholic acid [periplasm]. deoxycholic acid diffusion extracellular to periplasm, no gene assigned.
- glycochenodeoxycholate [extracellular] <-> glycochenodeoxycholate [periplasm]. glycochenodeoxycholate diffusion extracellular to periplasm, no gene assigned.
- Fe2+ [extracellular] <-> Fe2+ [periplasm]. Fe2+ diffusion extracellular to periplasm, no gene assigned.
- ATP [cytoplasm] + Fe2+ [periplasm] + H2O [cytoplasm] -> ADP [cytoplasm] + Fe2+ [cytoplasm] + H+ [cytoplasm] + phosphate [cytoplasm]. iron (II) transport via ABC system, periplasmatic, no gene assigned.
- Fe3+ [extracellular] <-> Fe3+ [periplasm]. Fe3+ diffusion extracellular to periplasm, no gene assigned.
- ATP [cytoplasm] + Fe3+ [periplasm] + H2O [cytoplasm] -> ADP [cytoplasm] + Fe3+ [cytoplasm] + H+ [cytoplasm] + phosphate [cytoplasm]. iron (III) transport via ABC system, periplasmatic (EC 3.6.3.30), no gene assigned.
- Folate [extracellular] <-> Folate [periplasm]. Folate diffusion extracellular to periplasm, no gene assigned.
- Folate [periplasm] + H+ [periplasm] <-> Folate [cytoplasm] + H+ [cytoplasm]. FOLt, periplasmatic, no gene assigned.
- Fumarate [extracellular] <-> Fumarate [periplasm]. Fumarate diffusion extracellular to periplasm, no gene assigned.
- Fumarate [periplasm] + H+ [periplasm] <-> Fumarate [cytoplasm] + H+ [cytoplasm]. fumarate reversible transport via symport, periplasmatic, no gene assigned.
- D-Galactose [extracellular] <-> D-Galactose [periplasm]. D-Galactose diffusion extracellular to periplasm, no gene assigned.
- D-Galactose [periplasm] + 2 H+ [periplasm] <-> D-Galactose [cytoplasm] + 2 H+ [cytoplasm]. D-Galactose Transport via Proton Symport, periplasmatic, no gene assigned.
- glycocholate [extracellular] <-> glycocholate [periplasm]. Glycocholate diffusion extracellular to periplasm, no gene assigned.
- D-gluconate [extracellular] <-> D-gluconate [periplasm]. D-gluconate diffusion extracellular to periplasm, no gene assigned.
- D-gluconate [periplasm] + H+ [periplasm] <-> D-gluconate [cytoplasm] + H+ [cytoplasm]. D-gluconate transport via proton symport, reversible, periplasmatic, no gene assigned.
- D-glucose [extracellular] <-> D-glucose [periplasm]. D-glucose diffusion extracellular to periplasm, no gene assigned.
- D-glucose [periplasm] + H+ [periplasm] -> D-glucose [cytoplasm] + H+ [cytoplasm]. D-glucose transport in via proton symport, periplasmatic, no gene assigned.
- L-glutamine [extracellular] <-> L-glutamine [periplasm]. L-glutamine diffusion extracellular to periplasm, no gene assigned.
- ATP [cytoplasm] + L-glutamine [periplasm] + H2O [cytoplasm] -> ADP [cytoplasm] + L-glutamine [cytoplasm] + H+ [cytoplasm] + phosphate [cytoplasm]. L-glutamine transport via ABC system, periplasmatic (EC 3.6.3.21), no gene assigned.
- L-glutamate [extracellular] <-> L-glutamate [periplasm]. L-glutamate diffusion extracellular to periplasm, no gene assigned.
- L-glutamate [periplasm] + Sodium [periplasm] <-> L-glutamate [cytoplasm] + Sodium [cytoplasm]. Na+/glutamate symport (reversible), periplasmatic, no gene assigned.
- Glycyl-L-asparagine [extracellular] <-> Glycyl-L-asparagine [periplasm]. Glycyl-L-asparagine diffusion extracellular to periplasm, no gene assigned.
- ATP [cytoplasm] + Glycyl-L-asparagine [periplasm] + H2O [cytoplasm] -> ADP [cytoplasm] + Glycyl-L-asparagine [cytoplasm] + H+ [cytoplasm] + phosphate [cytoplasm]. Glycyl-L-asparagine transport via ABC system, periplasmatic, no gene assigned.
- Glycyl-L-aspartate [extracellular] <-> Glycyl-L-aspartate [periplasm]. Glycyl-L-aspartate diffusion extracellular to periplasm, no gene assigned.
- ATP [cytoplasm] + Glycyl-L-aspartate [periplasm] + H2O [cytoplasm] -> ADP [cytoplasm] + Glycyl-L-aspartate [cytoplasm] + H+ [cytoplasm] + phosphate [cytoplasm]. Glycyl-L-aspartate transport via ABC system, periplasmatic, no gene assigned.
- glycine betaine [extracellular] <-> glycine betaine [periplasm]. glycine betaine diffusion extracellular to periplasm, no gene assigned.
- ATP [cytoplasm] + glycine betaine [periplasm] + H2O [cytoplasm] -> ADP [cytoplasm] + glycine betaine [cytoplasm] + H+ [cytoplasm] + phosphate [cytoplasm]. Glycine betaine transport via ABC system, periplasmatic, no gene assigned.
- Gly-Cys [extracellular] <-> Gly-Cys [periplasm]. Gly-Cys diffusion extracellular to periplasm, no gene assigned.
- ATP [cytoplasm] + Gly-Cys [periplasm] + H2O [cytoplasm] -> ADP [cytoplasm] + Gly-Cys [cytoplasm] + H+ [cytoplasm] + phosphate [cytoplasm]. Gly-Cys ABC transporter, periplasmatic, no gene assigned.
- Glycerol [extracellular] <-> Glycerol [periplasm]. Glycerol diffusion extracellular to periplasm, no gene assigned.
- Glycerol [cytoplasm] <-> Glycerol [periplasm]. Glycerol Transport via Channel, periplasmatic, no gene assigned.
- Glycyl-L-glutamine [extracellular] <-> Glycyl-L-glutamine [periplasm]. Glycyl-L-glutamine diffusion extracellular to periplasm, no gene assigned.
- ATP [cytoplasm] + Glycyl-L-glutamine [periplasm] + H2O [cytoplasm] -> ADP [cytoplasm] + Glycyl-L-glutamine [cytoplasm] + H+ [cytoplasm] + phosphate [cytoplasm]. Glycyl-L-glutamine transport via ABC system, periplasmatic, no gene assigned.
- Glycyl-L-glutamate [extracellular] <-> Glycyl-L-glutamate [periplasm]. Glycyl-L-glutamate diffusion extracellular to periplasm, no gene assigned.
- ATP [cytoplasm] + Glycyl-L-glutamate [periplasm] + H2O [cytoplasm] -> ADP [cytoplasm] + Glycyl-L-glutamate [cytoplasm] + H+ [cytoplasm] + phosphate [cytoplasm]. Glycyl-L-glutamate transport via ABC system, periplasmatic, no gene assigned.
- Glycylleucine [extracellular] <-> Glycylleucine [periplasm]. Glycylleucine diffusion extracellular to periplasm, no gene assigned.
- Glycylleucine [periplasm] + H+ [periplasm] -> Glycylleucine [cytoplasm] + H+ [cytoplasm]. Transport of Glycylleucine by the Apical Pept1 Amino Acid Transporters, periplasmatic, no gene assigned.
- Glycyl-L-methionine [extracellular] <-> Glycyl-L-methionine [periplasm]. Glycyl-L-methionine diffusion extracellular to periplasm, no gene assigned.
- ATP [cytoplasm] + Glycyl-L-methionine [periplasm] + H2O [cytoplasm] -> ADP [cytoplasm] + Glycyl-L-methionine [cytoplasm] + H+ [cytoplasm] + phosphate [cytoplasm]. Glycyl-L-methionine transport via ABC system, periplasmatic, no gene assigned.
- Glycylphenylalanine [extracellular] <-> Glycylphenylalanine [periplasm]. Glycylphenylalanine diffusion extracellular to periplasm, no gene assigned.
- ATP [cytoplasm] + Glycylphenylalanine [periplasm] + H2O [cytoplasm] -> ADP [cytoplasm] + Glycylphenylalanine [cytoplasm] + H+ [cytoplasm] + phosphate [cytoplasm]. Glycyl-L-phenylalanine transport via ABC system, periplasmatic, no gene assigned.
- Glycylproline [extracellular] <-> Glycylproline [periplasm]. Glycylproline diffusion extracellular to periplasm, no gene assigned.
- ATP [cytoplasm] + Glycylproline [periplasm] + H2O [cytoplasm] -> ADP [cytoplasm] + Glycylproline [cytoplasm] + H+ [cytoplasm] + phosphate [cytoplasm]. Glycyl-L-proline transport via ABC system, periplasmatic, no gene assigned.
- Glycyl-L-tyrosine [extracellular] <-> Glycyl-L-tyrosine [periplasm]. Glycyl-L-tyrosine diffusion extracellular to periplasm, no gene assigned.
- ATP [cytoplasm] + Glycyl-L-tyrosine [periplasm] + H2O [cytoplasm] -> ADP [cytoplasm] + Glycyl-L-tyrosine [cytoplasm] + H+ [cytoplasm] + phosphate [cytoplasm]. Glycyl-L-tyrosine transport via ABC system, periplasmatic, no gene assigned.
- Glycine [extracellular] <-> Glycine [periplasm]. Glycine diffusion extracellular to periplasm, no gene assigned.
- H2O [extracellular] <-> H2O [periplasm]. Water diffusion extracellular to periplasm, no gene assigned.
- H2O [periplasm] <-> H2O [cytoplasm]. H2O Transport via Diffusion, periplasmatic, no gene assigned.
- Hydrogen sulfide [extracellular] <-> Hydrogen sulfide [periplasm]. Hydrogen sulfide diffusion extracellular to periplasm, no gene assigned.
- Hydrogen sulfide [periplasm] <-> Hydrogen sulfide [cytoplasm]. h2s transport (diffusion), periplasmatic, no gene assigned.
- ATP [cytoplasm] + H2O [cytoplasm] + Hg2+ [cytoplasm] -> ADP [cytoplasm] + H+ [cytoplasm] + Hg2+ [periplasm] + phosphate [cytoplasm]. Mercury (Hg+2) ABC transporter, periplasmatic, no gene assigned.
- Hg2+ [extracellular] <-> Hg2+ [periplasm]. Hg2+ diffusion extracellular to periplasm, no gene assigned.
- L-histidine [extracellular] <-> L-histidine [periplasm]. L-histidine diffusion extracellular to periplasm, no gene assigned.
- H+ [periplasm] + L-histidine [periplasm] <-> H+ [cytoplasm] + L-histidine [cytoplasm]. L-histidine reversible transport via proton symport, periplasmatic, no gene assigned.
- Hypoxanthine [extracellular] <-> Hypoxanthine [periplasm]. Hypoxanthine diffusion extracellular to periplasm, no gene assigned.
- Hypoxanthine [periplasm] <-> Hypoxanthine [cytoplasm]. Hypoxanthine Transport, periplasmatic, no gene assigned.
- H+ [extracellular] <-> H+ [periplasm]. proton diffusion extracellular to periplasm, no gene assigned.
- L-isoleucine [extracellular] <-> L-isoleucine [periplasm]. L-isoleucine diffusion extracellular to periplasm, no gene assigned.
- H+ [periplasm] + L-isoleucine [periplasm] <-> H+ [cytoplasm] + L-isoleucine [cytoplasm]. L-isoleucine reversible transport via proton symport, periplasmatic, no gene assigned.
- potassium [extracellular] <-> potassium [periplasm]. potassium diffusion extracellular to periplasm, no gene assigned.
- potassium [periplasm] <-> potassium [cytoplasm]. potassium transport via uniport reversible (facilitated diffusion), periplasmatic, no gene assigned.
- H+ [periplasm] + potassium [periplasm] + Zinc [cytoplasm] <-> H+ [cytoplasm] + potassium [cytoplasm] + Zinc [periplasm]. ZN2t4, periplasmatic, no gene assigned.
- Zinc [extracellular] <-> Zinc [periplasm]. Zinc diffusion extracellular to periplasm, no gene assigned.
- L-lactate [extracellular] <-> L-lactate [periplasm]. L-lactate diffusion extracellular to periplasm, no gene assigned.
- H+ [periplasm] + L-lactate [periplasm] <-> H+ [cytoplasm] + L-lactate [cytoplasm]. L-Lactate Reversible Transport via Proton Symport, periplasmatic, no gene assigned.
- L-leucine [extracellular] <-> L-leucine [periplasm]. L-leucine diffusion extracellular to periplasm, no gene assigned.
- H+ [periplasm] + L-leucine [periplasm] <-> H+ [cytoplasm] + L-leucine [cytoplasm]. L-leucine reversible transport via proton symport, periplasmatic, no gene assigned.
- L-lysine [extracellular] <-> L-lysine [periplasm]. L-lysine diffusion extracellular to periplasm, no gene assigned.
- H+ [periplasm] + L-lysine [cytoplasm] <-> H+ [cytoplasm] + L-lysine [periplasm]. L-lysine transport out via proton antiport reversible, periplasmatic, no gene assigned.
- Glycodeoxycholic Acid [extracellular] <-> Glycodeoxycholic Acid [periplasm]. Glycodeoxycholic Acid diffusion extracellular to periplasm, no gene assigned.
- L-malate [extracellular] <-> L-malate [periplasm]. (S)-malate(2-) diffusion extracellular to periplasm, no gene assigned.
- L-malate [periplasm] + Sodium [periplasm] <-> L-malate [cytoplasm] + Sodium [cytoplasm]. na1[c]/malate symporter, periplasmatic, no gene assigned.
- H+ [periplasm] + L-malate [periplasm] <-> H+ [cytoplasm] + L-malate [cytoplasm]. L-malate reversible transport via proton symport, periplasmatic, no gene assigned.
- L-methionyl-L-alanine [extracellular] <-> L-methionyl-L-alanine [periplasm]. L-methionyl-L-alanine diffusion extracellular to periplasm, no gene assigned.
- ATP [cytoplasm] + H2O [cytoplasm] + L-methionyl-L-alanine [periplasm] -> ADP [cytoplasm] + H+ [cytoplasm] + L-methionyl-L-alanine [cytoplasm] + phosphate [cytoplasm]. L-methionyl-L-alanine transport via ABC system, periplasmatic, no gene assigned.
- L-methionine-R-sulfoxide [extracellular] <-> L-methionine-R-sulfoxide [periplasm]. L-methionine-R-sulfoxide diffusion extracellular to periplasm, no gene assigned.
- ATP [cytoplasm] + H2O [cytoplasm] + L-methionine-R-sulfoxide [periplasm] -> ADP [cytoplasm] + H+ [cytoplasm] + L-methionine-R-sulfoxide [cytoplasm] + phosphate [cytoplasm]. L-methionine R-oxide transport via ABC system, periplasmatic, no gene assigned.
- L-Methionine Sulfoxide [extracellular] <-> L-Methionine Sulfoxide [periplasm]. L-Methionine Sulfoxide diffusion extracellular to periplasm, no gene assigned.
- ATP [cytoplasm] + H2O [cytoplasm] + L-Methionine Sulfoxide [periplasm] -> ADP [cytoplasm] + H+ [cytoplasm] + L-Methionine Sulfoxide [cytoplasm] + phosphate [cytoplasm]. L-methionine S-oxide transport via ABC system, periplasmatic, no gene assigned.
- D-Methionine [extracellular] <-> D-Methionine [periplasm]. D-Methionine diffusion extracellular to periplasm, no gene assigned.
- ATP [cytoplasm] + H2O [cytoplasm] + D-Methionine [periplasm] -> ADP [cytoplasm] + H+ [cytoplasm] + D-Methionine [cytoplasm] + phosphate [cytoplasm]. D-methionine transport via ABC system, periplasmatic, no gene assigned.
- L-methionine [extracellular] <-> L-methionine [periplasm]. L-methionine diffusion extracellular to periplasm, no gene assigned.
- ATP [cytoplasm] + H2O [cytoplasm] + L-methionine [periplasm] -> ADP [cytoplasm] + H+ [cytoplasm] + L-methionine [cytoplasm] + phosphate [cytoplasm]. L-methionine transport via ABC system, periplasmatic, no gene assigned.
- magnesium [extracellular] <-> magnesium [periplasm]. magnesium diffusion extracellular to periplasm, no gene assigned.
- ATP [cytoplasm] + H2O [cytoplasm] + magnesium [periplasm] -> ADP [cytoplasm] + H+ [cytoplasm] + magnesium [cytoplasm] + phosphate [cytoplasm]. magnesium transport via ABC system, periplasmatic, no gene assigned.
- magnesium [cytoplasm] <-> magnesium [periplasm]. magnesium transport in/out via permease (no H+), periplasmatic, no gene assigned.
- Menaquinone 8 [cytoplasm] <-> Menaquinone 8 [periplasm]. Menaquinone Secretion/ Uptake (Menaquinone 8), periplasmatic, no gene assigned.
- Menaquinone 8 [extracellular] <-> Menaquinone 8 [periplasm]. Menaquinone 8 diffusion extracellular to periplasm, no gene assigned.
- Mn2+ [extracellular] <-> Mn2+ [periplasm]. Mn2+ diffusion extracellular to periplasm, no gene assigned.
- H+ [periplasm] + Mn2+ [periplasm] -> H+ [cytoplasm] + Mn2+ [cytoplasm]. manganese transport in via proton symport, periplasmatic, no gene assigned.
- Sodium [extracellular] <-> Sodium [periplasm]. Sodium diffusion extracellular to periplasm, no gene assigned.
- Nitrite [cytoplasm] -> Nitrite [periplasm]. nark, periplasmatic, no gene assigned.
- Nitrite [extracellular] <-> Nitrite [periplasm]. Nitrite diffusion extracellular to periplasm, no gene assigned.
- H+ [periplasm] + Sodium [cytoplasm] -> H+ [cytoplasm] + Sodium [periplasm]. sodium transport out via proton antiport, periplasmatic, no gene assigned.
- H+ [cytoplasm] + Nicotinamide [cytoplasm] <-> H+ [periplasm] + Nicotinamide [periplasm]. Nicotinamide transport by proton symport reversible, periplasmatic, no gene assigned.
- Nicotinamide [extracellular] <-> Nicotinamide [periplasm]. Nicotinamide diffusion extracellular to periplasm, no gene assigned.
- Nitrosochloramphenicol [extracellular] <-> Nitrosochloramphenicol [periplasm]. Nitrosochloramphenicol diffusion extracellular to periplasm, no gene assigned.
- Nitrosochloramphenicol [periplasm] <-> Nitrosochloramphenicol [cytoplasm]. Nitrosochloramphenicol transport, reversible, hypothetical reaction, periplasmatic, no gene assigned.
- Ammonium [periplasm] <-> Ammonium [cytoplasm]. Transport of Ammonium ion, periplasmatic, no gene assigned.
- Ammonium [extracellular] <-> Ammonium [periplasm]. Ammonium diffusion extracellular to periplasm, no gene assigned.
- nickel [extracellular] <-> nickel [periplasm]. nickel diffusion extracellular to periplasm, no gene assigned.
- ATP [cytoplasm] + H2O [cytoplasm] + nickel [periplasm] -> ADP [cytoplasm] + H+ [cytoplasm] + nickel [cytoplasm] + phosphate [cytoplasm]. nickel transport via ABC system, periplasmatic, no gene assigned.
- Nitrazepam, Benzalin, Neozepam [extracellular] <-> Nitrazepam, Benzalin, Neozepam [periplasm]. Nitrazepam, Benzalin, Neozepam diffusion extracellular to periplasm, no gene assigned.
- Nitrazepam, Benzalin, Neozepam [periplasm] <-> Nitrazepam, Benzalin, Neozepam [cytoplasm]. Nitrazepam transport, reversible, hypothetical reaction, periplasmatic, no gene assigned.
- O2 [periplasm] -> O2 [cytoplasm]. O2 transport in via diffusion, periplasmatic, no gene assigned.
- O2 [extracellular] <-> O2 [periplasm]. O2 diffusion extracellular to periplasm, no gene assigned.
- Lead [extracellular] <-> Lead [periplasm]. Lead diffusion extracellular to periplasm, no gene assigned.
- ATP [cytoplasm] + H2O [cytoplasm] + Lead [cytoplasm] -> ADP [cytoplasm] + H+ [cytoplasm] + Lead [periplasm] + phosphate [cytoplasm]. Lead (Pb+2) ABC transporter, periplasmatic, no gene assigned.
- Protoheme [extracellular] <-> Protoheme [periplasm]. Protoheme diffusion extracellular to periplasm, no gene assigned.
- ATP [cytoplasm] + H2O [cytoplasm] + Protoheme [periplasm] -> ADP [cytoplasm] + H+ [cytoplasm] + Protoheme [cytoplasm] + phosphate [cytoplasm]. Heme transport via ABC system, periplasmatic, no gene assigned.
- L-phenylalanine [extracellular] <-> L-phenylalanine [periplasm]. L-phenylalanine diffusion extracellular to periplasm, no gene assigned.
- H+ [periplasm] + L-phenylalanine [periplasm] <-> H+ [cytoplasm] + L-phenylalanine [cytoplasm]. L-phenylalanine reversible transport via proton symport, periplasmatic, no gene assigned.
- Pimelate [extracellular] <-> Pimelate [periplasm]. Pimelate diffusion extracellular to periplasm, no gene assigned.
- Pimelate [periplasm] <-> Pimelate [cytoplasm]. pimelate transport via diffusion, reversible, periplasmatic, no gene assigned.
- H+ [periplasm] + phosphate [periplasm] <-> H+ [cytoplasm] + phosphate [cytoplasm]. Transport of Orthophosphate, periplasmatic, no gene assigned.
- phosphate [extracellular] <-> phosphate [periplasm]. hydrogenphosphate diffusion extracellular to periplasm, no gene assigned.
- (R)-Pantothenate [extracellular] <-> (R)-Pantothenate [periplasm]. (R)-Pantothenate diffusion extracellular to periplasm, no gene assigned.
- Sodium [periplasm] + (R)-Pantothenate [periplasm] -> Sodium [cytoplasm] + (R)-Pantothenate [cytoplasm]. Pantothenate sodium symporter, periplasmatic, no gene assigned.
- H+ [cytoplasm] + Diphosphate [cytoplasm] -> H+ [periplasm] + Diphosphate [periplasm]. Diphosphate export via proton symport, periplasmatic, no gene assigned.
- Diphosphate [extracellular] <-> Diphosphate [periplasm]. Diphosphate diffusion extracellular to periplasm, no gene assigned.
- L-proline [extracellular] <-> L-proline [periplasm]. L-proline diffusion extracellular to periplasm, no gene assigned.
- L-proline [periplasm] <-> L-proline [cytoplasm]. Transport of Proline via Pat4, periplasmatic, no gene assigned.
- ATP [cytoplasm] + H2O [cytoplasm] + L-proline [periplasm] -> ADP [cytoplasm] + H+ [cytoplasm] + phosphate [cytoplasm] + L-proline [cytoplasm]. L-proline transport via ABC system, periplasmatic, no gene assigned.
- H+ [periplasm] + L-proline [periplasm] -> H+ [cytoplasm] + L-proline [cytoplasm]. L proline transport in via proton symport, periplasmatic, no gene assigned.
- Sodium [periplasm] + L-proline [periplasm] -> Sodium [cytoplasm] + L-proline [cytoplasm]. Na+/Proline-L Symporter, periplasmatic, no gene assigned.
- Putrescine [extracellular] <-> Putrescine [periplasm]. Putrescine diffusion extracellular to periplasm, no gene assigned.
- H+ [periplasm] + Putrescine [periplasm] -> H+ [cytoplasm] + Putrescine [cytoplasm]. putrescine transport in via proton symport, periplasmatic, no gene assigned.
- Pyridoxine [extracellular] <-> Pyridoxine [periplasm]. Pyridoxine diffusion extracellular to periplasm, no gene assigned.
- ATP [cytoplasm] + H2O [cytoplasm] + Pyridoxine [periplasm] -> ADP [cytoplasm] + H+ [cytoplasm] + phosphate [cytoplasm] + Pyridoxine [cytoplasm]. Pyridoxine transport via ECF transporter, periplasmatic, no gene assigned.
- Pyruvate [extracellular] <-> Pyruvate [periplasm]. pyruvate diffusion extracellular to periplasm, no gene assigned.
- H+ [periplasm] + Pyruvate [periplasm] <-> H+ [cytoplasm] + Pyruvate [cytoplasm]. Transport of Pyruvate Reversible via Proton Symport, periplasmatic, no gene assigned.
- Riboflavin [extracellular] <-> Riboflavin [periplasm]. Riboflavin diffusion extracellular to periplasm, no gene assigned.
- H+ [periplasm] + Riboflavin [periplasm] <-> H+ [cytoplasm] + Riboflavin [cytoplasm]. riboflavin transport in via proton symport reversible, periplasmatic, no gene assigned.
- L-serine [extracellular] <-> L-serine [periplasm]. L-serine diffusion extracellular to periplasm, no gene assigned.
- H+ [periplasm] + L-serine [periplasm] -> H+ [cytoplasm] + L-serine [cytoplasm]. Major Facilitator (Mfs) Tcdb:2.A.18.8.1, periplasmatic, no gene assigned.
- L-serine [periplasm] <-> L-serine [cytoplasm]. Major Facilitator (Mfs) Tcdb:2.A.1.44.1, periplasmatic, no gene assigned.
- sulfate [extracellular] <-> sulfate [periplasm]. sulfate diffusion extracellular to periplasm, no gene assigned.
- H+ [periplasm] + sulfate [periplasm] <-> H+ [cytoplasm] + sulfate [cytoplasm]. sulfate transport in via proton symport, periplasmatic, no gene assigned.
- Spermidine [extracellular] <-> Spermidine [periplasm]. Spermidine diffusion extracellular to periplasm, no gene assigned.
- ATP [cytoplasm] + H2O [cytoplasm] + Spermidine [periplasm] -> ADP [cytoplasm] + H+ [cytoplasm] + phosphate [cytoplasm] + Spermidine [cytoplasm]. spermidine transport via ABC system, periplasmatic (EC 3.6.3.31), no gene assigned.
- Succinate [extracellular] <-> Succinate [periplasm]. Succinate diffusion extracellular to periplasm, no gene assigned.
- H+ [periplasm] + Succinate [periplasm] <-> H+ [cytoplasm] + Succinate [cytoplasm]. succinate transport via proton symport, periplasmatic, no gene assigned.
- Taurine [extracellular] <-> Taurine [periplasm]. Taurine diffusion extracellular to periplasm, no gene assigned.
- taurocholate [extracellular] <-> taurocholate [periplasm]. Taurocholate diffusion extracellular to periplasm, no gene assigned.
- taurochenodeoxycholate [extracellular] <-> taurochenodeoxycholate [periplasm]. taurochenodeoxycholate diffusion extracellular to periplasm, no gene assigned.
- Taurodeoxycholic acid [extracellular] <-> Taurodeoxycholic acid [periplasm]. Taurodeoxycholic acid diffusion extracellular to periplasm, no gene assigned.
- Thiamin [extracellular] <-> Thiamin [periplasm]. Thiamin diffusion extracellular to periplasm, no gene assigned.
- H+ [cytoplasm] + Thiamin [periplasm] <-> H+ [periplasm] + Thiamin [cytoplasm]. Thiamine Transport in via Proton Antiport, periplasmatic, no gene assigned.
- Thymidine [extracellular] <-> Thymidine [periplasm]. Thymidine diffusion extracellular to periplasm, no gene assigned.
- H+ [periplasm] + Thymidine [periplasm] <-> H+ [cytoplasm] + Thymidine [cytoplasm]. Thymidine Transport in via Proton Symport Reversible, periplasmatic, no gene assigned.
- Urea [extracellular] <-> Urea [periplasm]. Urea diffusion extracellular to periplasm, no gene assigned.
- Urea [periplasm] <-> Urea [cytoplasm]. Urea Transport via Facilitate Diffusion, periplasmatic, no gene assigned.
- L-valine [extracellular] <-> L-valine [periplasm]. L-valine diffusion extracellular to periplasm, no gene assigned.
- H+ [periplasm] + L-valine [periplasm] <-> H+ [cytoplasm] + L-valine [cytoplasm]. L-valine reversible transport via proton symport, periplasmatic, no gene assigned.